Pathway: Steroid degradation - Shewanella sp. LC6
KEGG pathway shen00984
Organism: Shewanella sp. LC6 (Prokaryotes > Bacteria > other Gammaproteobacteria > Alteromonadales)
Derived from the reference map by orthology, which does not show that the pathway is active here.
Only part of this genome's gene assignments is listed here.
Class: Metabolism > Xenobiotics biodegradation and metabolism

Reactions:
  3-[(3aS,4S,5R,7aS)-5-Hydroxy-7a-methyl-1-oxooctahydro-1H-inden-4-yl]-3-oxopropanoyl-CoA => Acetyl-CoA + (3aS,4S,5R,7aS)-5-Hydroxy-7a-methyl-1-oxooctahydro-1H-indene-4-carboxyl-CoA. 3-[(3aS,4S,5R,7aS)-5-Hydroxy-7a-methyl-1-oxooctahydro-1H-inden-4-yl]-3-oxopropanoyl-CoA + CoA <=> (3aS,4S,5R,7aS)-5-Hydroxy-7a-methyl-1-oxooctahydro-1H-indene-4-carboxyl-CoA + Acetyl-CoA (R13479, EC 2.3.1.16). Catalysed by acetyl-CoA acyltransferase: fadA (FJD32_000065), fadI (FJD32_008200).
  9-Carboxy-6-methyl-3,7-dioxononanoyl-CoA => Acetyl-CoA + 7-Carboxy-4-methyl-5-oxoheptanoyl-CoA. 9-Carboxy-6-methyl-3,7-dioxononanoyl-CoA + CoA <=> 7-Carboxy-4-methyl-5-oxoheptanoyl-CoA + Acetyl-CoA (R13483, EC 2.3.1.16). Catalysed by acetyl-CoA acyltransferase: fadA, fadI.
  3,24-Dioxocholest-4-en-26-oyl-CoA => Propanoyl-CoA + 3-Oxochol-4-en-24-oyl-CoA. 3,24-Dioxocholest-4-en-26-oyl-CoA + CoA <=> 3-Oxochol-4-en-24-oyl-CoA + Propanoyl-CoA (R13467, EC 2.3.1.16). Catalysed by acetyl-CoA acyltransferase: fadA, fadI.
  3,22-Dioxochol-4-en-24-oyl-CoA => Acetyl-CoA + 3-Oxopregnene-20-carboxyl-CoA. 3,22-Dioxochol-4-en-24-oyl-CoA + CoA <=> 3-Oxopregnene-20-carboxyl-CoA + Acetyl-CoA (R13471, EC 2.3.1.16). Catalysed by acetyl-CoA acyltransferase: fadA, fadI.
